Styrene degradation in Mycobacterium canettii CIPT 140070008
Subsystem of Path2Models BMID000000142729, a genome-scale metabolic model of Mycobacterium canettii CIPT 140070008. It holds 2 reactions and 4 genes.
The model assigns no subsystems; reactions are grouped by the KEGG pathway of their KEGG reaction, so a group may be only a fragment of its pathway. Arrows are two-way because the pipeline did not curate directions.

- H(+) + H2O + 2-phenylacetamide ⇌ H(+) + NH4(+) + phenylacetate in the intracellular. 2-phenylacetamide amidohydrolase (EC 3.5.1.4), encoded by BN43_30339 or BN43_40007 or BN43_40593 or BN43_70031.
- H2O + acrylamide ⇌ acrylate + NH4(+) in the intracellular. R05551 (EC 3.5.1.4, 3.5.1.49), encoded by BN43_30339 or BN43_40007 or BN43_40593 or BN43_70031.

Genes: BN43_30339, BN43_40007, BN43_40593, BN43_70031